AGORA2 Staphylococcus aureus subsp aureus CGS01: Nucleotide salvage pathway
Organism: Staphylococcus aureus subsp aureus CGS01
4 reactions and 4 genes.

reaction | equation | compartment | EC | gene rule | PMID
ADPT: Adenine Phosphoribosyltransferase | Adenine + 5-Phospho-alpha-D-ribose 1-diphosphate -> AMP + Diphosphate | cytosol | 2.4.2.7, 2.4.2.8 | CGSSA01_RS16100 | -
GUAPRT: Guanine Phosphoribosyltransferase | Guanine + 5-Phospho-alpha-D-ribose 1-diphosphate -> GMP + Diphosphate | cytosol | 2.4.2.22, 2.4.2.7, 2.4.2.8 | CGSSA01_RS28265 | -
HXPRT: Hypoxanthine Phosphoribosyltransferase (Hypoxanthine) | Hypoxanthine + 5-Phospho-alpha-D-ribose 1-diphosphate -> IMP + Diphosphate | cytosol | 2.4.2.8 | CGSSA01_RS28265 | -
UPPRT: uracil phosphoribosyltransferase | 5-Phospho-alpha-D-ribose 1-diphosphate + uracil -> Diphosphate + UMP | cytosol | 2.4.2.9 | (CGSSA01_RS24510 or CGSSA01_RS16870) and CGSSA01_RS16870 | -